One subsystem of Path2Models BMID000000140757, a genome-scale metabolic model of Buchnera aphidicola subsp. Acyrthosiphon pisum (strain LL01): 2 reactions and 1 gene.
The model assigns no subsystems; reactions are grouped by the KEGG pathway of their KEGG reaction, so a group may be only a fragment of its pathway. Arrows are two-way because the pipeline did not curate directions.

- sedoheptulose 7-phosphate(2-) ⇌ D-glycero-beta-D-manno-heptose 7-phosphate in the intracellular. D-glycero-beta-D-manno-heptose-7-phosphate aldose-ketose-isomerase (EC 5.3.1.28), encoded by CWO_01300.
- sedoheptulose 7-phosphate(2-) ⇌ D-glycero-alpha-D-manno-heptose 7-phosphate in the intracellular. D-glycero-alpha-D-manno-heptose 7-phosphate aldose-ketose-isomerase (EC 5.3.1.28), encoded by CWO_01300.

Subsystem: Lipopolysaccharide biosynthesis